One subsystem of The Consensus Genome-Scale Metabolic Model of Yeast (hongzhonglu/digital_cell_course), a genome-scale metabolic model of Saccharomyces cerevisiae S288C: 8 reactions and 5 genes.

reaction | equation | compartment | EC | gene rule | PMID
5,10-methylenetetrahydrofolate reductase (NADPH) | 5,10-methylenetetrahydrofolate + H+ + NADPH -> 5-methyltetrahydrofolate + NADP(+) | cytoplasm | 1.5.1.20 | MET13 or MET12 | 21623372
methylenetetrahydrofolate dehydrogenase (NADP) | 5,10-methylenetetrahydrofolate + NADP(+) <-> 5,10-methenyl-THF + NADPH | cytoplasm | 1.5.1.5, 3.5.4.9, 6.3.4.3 | ADE3 | -
methenyltetrahydrofolate cyclohydrolase | 5,10-methenyl-THF + H2O <-> 10-formyl-THF + H+ | cytoplasm | 1.5.1.5, 3.5.4.9, 6.3.4.3 | ADE3 | -
formate-tetrahydrofolate ligase | ATP + formate + THF <-> 10-formyl-THF + ADP + phosphate | cytoplasm | 1.5.1.5, 3.5.4.9, 6.3.4.3 | ADE3 | 10871621, 1916088, 8852837
formate-tetrahydrofolate ligase | ATP + formate + THF <-> 10-formyl-THF + ADP + phosphate | mitochondrion | 1.5.1.5, 3.5.4.9, 6.3.4.3 | MIS1 | 10871621, 1916088, 8852837
methenyltetrahydrifikate cyclohydrolase | 5,10-methenyl-THF + H2O <-> 10-formyl-THF + H+ | mitochondrion | 1.5.1.5, 3.5.4.9, 6.3.4.3 | MIS1 | -
methylenetetrahydrofolate dehydrogenase (NAD) | 5,10-methylenetetrahydrofolate + NAD -> 5,10-methenyl-THF + NADH | cytoplasm | 1.5.1.15 | MTD1 | -
methylenetetrahydrofolate dehydrogenase (NADP) | 5,10-methylenetetrahydrofolate + NADP(+) <-> 5,10-methenyl-THF + NADPH | mitochondrion | 1.5.1.5, 3.5.4.9, 6.3.4.3 | MIS1 | 10871621, 1916088, 8852837

Subsystem: One carbon pool by folate